Transport, solvent extrusion in an organism or community that the file does not name
Subsystem of carve_LBmedium_Btheta (inestm28/BioinformaticsDissertation2022), a genome-scale metabolic model of an organism or community that the file does not name. It holds 16 reactions and 12 genes.
The model file names no subsystems; reactions are grouped by the subsystem or pathway that their identifiers have in BiGG, VMH, KEGG or MetaCyc, so a group may be only a fragment of its pathway.

1. Ampicilin  transport out via proton antiport TtgABC system  cytoplasmexternal
   Ampicillin [cytosol] + H+ [periplasm] -> Ampicillin [extracellular space] + H+ [cytosol]
   Genes: (WP_008759761.1 and WP_008764108.1 and WP_008764109.1) or (WP_008766157.1 and WP_008766158.1 and WP_008766159.1)

2. Ampicilin  transport out via proton antiport TtgABC system  periplasmexternal
   Ampicillin [periplasm] + H+ [periplasm] -> Ampicillin [extracellular space] + H+ [cytosol]
   Genes: (WP_008759761.1 and WP_008764108.1 and WP_008764109.1) or (WP_008766157.1 and WP_008766158.1 and WP_008766159.1)

3. Chloramphenicol extrusion
   Chloramphenicol [cytosol] + H+ [periplasm] -> Chloramphenicol [extracellular space] + H+ [cytosol]
   Genes: (WP_008759761.1 and WP_008764108.1 and WP_008764109.1) or (WP_008766157.1 and WP_008766158.1 and WP_008766159.1)

4. Chloramphenicol extrusion via ABC system
   ATP [cytosol] + Chloramphenicol [cytosol] + H2O [cytosol] -> ADP [cytosol] + Chloramphenicol [extracellular space] + H+ [cytosol] + Phosphate [cytosol]
   Genes: WP_008767082.1 and WP_011107327.1

5. Formaldehyde extrusion pump
   Formaldehyde [cytosol] + H+ [periplasm] -> Formaldehyde [extracellular space] + H+ [cytosol]
   Genes: WP_008765715.1 and WP_008765716.1 and WP_162303157.1

6. Formaldehyde extrusion  pp
   Formaldehyde [cytosol] + H+ [periplasm] -> Formaldehyde [periplasm] + H+ [cytosol]
   Genes: WP_011108639.1

7. Indole transport out via proton antiport  cytosolexternal
   H+ [periplasm] + Indole [cytosol] -> H+ [cytosol] + Indole [extracellular space]
   Genes: (WP_008759761.1 and WP_008764108.1 and WP_008764109.1) or (WP_008766157.1 and WP_008766158.1 and WP_008766159.1)

8. Indole transport out via proton antiport  periplasmexternal
   H+ [periplasm] + Indole [periplasm] -> H+ [cytosol] + Indole [extracellular space]
   Genes: (WP_008759761.1 and WP_008764108.1 and WP_008764109.1) or (WP_008766157.1 and WP_008766158.1 and WP_008766159.1)

9. M xylene  transport out via proton antiport  cytosolexternal
   H+ [periplasm] + M-Xylene [cytosol] -> H+ [cytosol] + M-Xylene [extracellular space]
   Genes: (WP_008759761.1 and WP_008764108.1 and WP_008764109.1) or (WP_008766157.1 and WP_008766158.1 and WP_008766159.1)

10. M xylene transport out via proton antiport  periplasmexternal
   H+ [periplasm] + M-Xylene [periplasm] -> H+ [cytosol] + M-Xylene [extracellular space]
   Genes: (WP_008759761.1 and WP_008764108.1 and WP_008764109.1) or (WP_008766157.1 and WP_008766158.1 and WP_008766159.1)

11. Phenylethanol extrusiont via ABC system
   ATP [cytosol] + H2O [cytosol] + Phenylethyl alcohol [cytosol] -> ADP [cytosol] + H+ [cytosol] + Phenylethyl alcohol [extracellular space] + Phosphate [cytosol]
   Genes: WP_008767082.1 and WP_011107327.1

12. P xylene  transport out via proton antiport  cytosolexternal
   H+ [periplasm] + P-methyltoluene [cytosol] -> H+ [cytosol] + P-methyltoluene [extracellular space]
   Genes: (WP_008759761.1 and WP_008764108.1 and WP_008764109.1) or (WP_008766157.1 and WP_008766158.1 and WP_008766159.1)

13. P xylene transport out via proton antiport  periplasmexternal
   H+ [periplasm] + P-methyltoluene [periplasm] -> H+ [cytosol] + P-methyltoluene [extracellular space]
   Genes: (WP_008759761.1 and WP_008764108.1 and WP_008764109.1) or (WP_008766157.1 and WP_008766158.1 and WP_008766159.1)

14. Toluene  transport out via proton antiport  cytosolexternal
   H+ [periplasm] + Toluene [cytosol] -> H+ [cytosol] + Toluene [extracellular space]
   Genes: (WP_008759761.1 and WP_008764108.1 and WP_008764109.1) or (WP_008766157.1 and WP_008766158.1 and WP_008766159.1)

15. Toluene transport out via proton antiport  periplasmexternal
   H+ [periplasm] + Toluene [periplasm] -> H+ [cytosol] + Toluene [extracellular space]
   Genes: (WP_008759761.1 and WP_008764108.1 and WP_008764109.1) or (WP_008766157.1 and WP_008766158.1 and WP_008766159.1)

16. Tetracycline transport via TtgABC  system
   H+ [periplasm] + Tetracycline [cytosol] -> H+ [cytosol] + Tetracycline [extracellular space]
   Genes: (WP_008759761.1 and WP_008764108.1 and WP_008764109.1) or (WP_008766157.1 and WP_008766158.1 and WP_008766159.1)